Glycolysis / Gluconeogenesis in Solitalea canadensis DSM 3403
Subsystem of KBase model GCF_000242635.2, a genome-scale metabolic model of Solitalea canadensis DSM 3403. It holds 20 reactions and 26 genes.
The model file names no subsystems; reactions are grouped by the subsystem or pathway that their identifiers have in BiGG, VMH, KEGG or MetaCyc, so a group may be only a fragment of its pathway.

reaction | equation | compartment | EC | gene rule | PMID
rxn00247_c0: ATP:oxaloacetate carboxy-lyase (transphosphorylating;phosphoenolpyruvate-forming) | ATP + Oxaloacetate → ADP + CO2 + Phosphoenolpyruvate | cytosol | 4.1.1.49 | SOLCA_RS18360 | -
rxn00148_c0: ATP:pyruvate 2-O-phosphotransferase | ATP + Pyruvate ⇌ ADP + Phosphoenolpyruvate + H+ | cytosol | 2.7.1.40 | SOLCA_RS16690 | -
rxn00459_c0: 2-phospho-D-glycerate hydro-lyase (phosphoenolpyruvate-forming) | 2-Phospho-D-glycerate ⇌ H2O + Phosphoenolpyruvate | cytosol | 4.2.1.11 | SOLCA_RS01430 | -
rxn00305_c0: GTP:oxaloacetate carboxy-lyase (adding GTP;phosphoenolpyruvate-forming) | Oxaloacetate + GTP → CO2 + GDP + Phosphoenolpyruvate | cytosol | 4.1.1.32 | SOLCA_RS13590 | -
rxn01106_c0: 2-Phospho-D-glycerate 2,3-phosphomutase | 2-Phospho-D-glycerate ⇌ 3-Phosphoglycerate | cytosol | 5.4.2.1, 5.4.2.11, 5.4.2.12 | SOLCA_RS12010 | -
rxn01100_c0: ATP:3-phospho-D-glycerate 1-phosphotransferase | ATP + 3-Phosphoglycerate ⇌ ADP + 1,3-Bisphospho-D-glycerate | cytosol | 2.7.2.3 | SOLCA_RS13445 | -
rxn00781_c0: D-Glyceraldehyde-3-phosphate:NAD+ oxidoreductase(phosphorylating) | NAD + Phosphate + Glyceraldehyde3-phosphate ⇌ NADH + H+ + 1,3-Bisphospho-D-glycerate | cytosol | 1.2.1.12, 1.2.1.59 | SOLCA_RS02310 and SOLCA_RS13450 | -
rxn01103_c0: 3-Phospho-D-glyceroyl phosphate phosphohydrolase | H2O + 1,3-Bisphospho-D-glycerate → Phosphate + H+ + 3-Phosphoglycerate | cytosol | 3.6.1.7 | SOLCA_RS21260 | -
rxn00782_c0: D-Glyceraldehyde-3-phosphate:NADP+ oxidoreductase(phosphorylating) | NADPH + H+ + 1,3-Bisphospho-D-glycerate → NADP + Phosphate + Glyceraldehyde3-phosphate | cytosol | 1.2.1.13, 1.2.1.59 | SOLCA_RS06355 | -
rxn00747_c0: D-glyceraldehyde-3-phosphate aldose-ketose-isomerase | Glyceraldehyde3-phosphate ⇌ Glycerone-phosphate | cytosol | 5.3.1.1 | SOLCA_RS03840 | -
rxn00543_c0: Ethanol:NAD+ oxidoreductase | NAD + Ethanol ⇌ NADH + H+ + Acetaldehyde | cytosol | 1.1.1.1, 1.1.1.71 | SOLCA_RS09075 and SOLCA_RS18020 and SOLCA_RS19570 and SOLCA_RS17505 | -
rxn00506_c0: Acetaldehyde:NAD+ oxidoreductase | H2O + NAD + Acetaldehyde → NADH + Acetate + 2 H+ | cytosol | 1.2.1.3, 1.2.1.5 | SOLCA_RS02635 | -
rxn00175_c0: Acetate:CoA ligase (AMP-forming) | ATP + CoA + Acetate ⇌ PPi + AMP + Acetyl-CoA + H+ | cytosol | 6.2.1.1 | SOLCA_RS14035 | -
rxn01871_c0: acetyl-CoA:enzyme N6-(dihydrolipoyl)lysine S-acetyltransferase | Acetyl-CoA + Dihydrolipoamide ⇌ CoA + S-Acetyldihydrolipoamide | cytosol | 2.3.1.12 | SOLCA_RS20675 | -
rxn02342_c0: 2-(alpha-Hydroxyethyl)thiamine diphosphate:lipoamide | Lipoamide + 2-Hydroxyethyl-ThPP ⇌ TPP + S-Acetyldihydrolipoamide | cytosol | 1.2.4.1 | SOLCA_RS16790 and SOLCA_RS20670 | -
rxn00011_c0: pyruvate:thiamin diphosphate acetaldehydetransferase (decarboxylating) | Pyruvate + TPP + H+ → CO2 + 2-Hydroxyethyl-ThPP | cytosol | 1.2.4.1, 2.2.1.6, 4.1.1.1 | SOLCA_RS09185 or (SOLCA_RS16790 and SOLCA_RS20670) | -
rxn01977_c0: alpha-D-Glucose 6-phosphate ketol-isomerase | D-glucose-6-phosphate ⇌ beta-D-Glucose 6-phosphate | cytosol | 5.1.3.15, 5.3.1.9 | SOLCA_RS14845 | -
rxn02380_c0: beta-D-Glucose 6-phosphate ketol-isomerase | beta-D-Glucose 6-phosphate ⇌ D-fructose-6-phosphate | cytosol | 5.3.1.9 | SOLCA_RS21075 or SOLCA_RS14845 | -
rxn01169_c0: ATP:beta-D-glucose 6-phosphotransferase | ATP + beta-D-Glucose ⇌ ADP + H+ + beta-D-Glucose 6-phosphate | cytosol | 2.7.1.1, 2.7.1.2 | SOLCA_RS13530 and SOLCA_RS16080 | -
rxn01171_c0: D-glucose 1-epimerase | D-Glucose ⇌ beta-D-Glucose | cytosol | 5.1.3.3 | SOLCA_RS20350 | -

Genes: SOLCA_RS18360, SOLCA_RS16790, SOLCA_RS20670, SOLCA_RS16690, SOLCA_RS02310, SOLCA_RS13450, SOLCA_RS02635, SOLCA_RS13590, SOLCA_RS21075, SOLCA_RS14845, SOLCA_RS03840, SOLCA_RS20675, SOLCA_RS13530, SOLCA_RS16080, SOLCA_RS13445, SOLCA_RS12010, SOLCA_RS21260, SOLCA_RS09075, SOLCA_RS18020, SOLCA_RS19570, SOLCA_RS17505, SOLCA_RS09185, SOLCA_RS01430, SOLCA_RS14035, SOLCA_RS06355, SOLCA_RS20350